Zeatin biosynthesis in Corynebacterium glutamicum (strain ATCC 13032 / DSM 20300 / JCM 1318 / LMG 3730 / NCIMB 10025)
Subsystem of Path2Models BMID000000140527, a genome-scale metabolic model of Corynebacterium glutamicum (strain ATCC 13032 / DSM 20300 / JCM 1318 / LMG 3730 / NCIMB 10025). It holds 1 reaction and 1 gene.
The model assigns no subsystems; reactions are grouped by the KEGG pathway of their KEGG reaction, so a group may be only a fragment of its pathway. Arrows are two-way because the pipeline did not curate directions.

- Dimethylallyl diphosphate + polynucleotide ⇌ diphosphate(3-) + tRNA containing 6-isopentenyladenosine in the intracellular. delta2-isopentenyl-diphosphate:tRNA isopentenyltransferase (EC 2.5.1.75, 2.5.1.8), encoded by miaA. KEGG R01122.